Lactobacillus plantarum strain SF15C (Tjmoutinho/Lactobacillus): Pantothenate and CoA biosynthesis
Organism: Lactiplantibacillus plantarum
11 reactions and 7 genes.
The model file names no subsystems; reactions are grouped by the subsystem or pathway that their identifiers have in BiGG, VMH, KEGG or MetaCyc, so a group may be only a fragment of its pathway.

- ATP + PAN <=> ADP + H+ + 4-phosphopantothenate in the cytosol. ATP:pantothenate 4'-phosphotransferase (EC 2.7.1.33), encoded by 1590_._595_._peg_._515 or 1590_._595_._peg_._515.
- CTP + L-Cysteine + 4-phosphopantothenate => PPi + CMP + 2 H+ + (R)-4'-Phosphopantothenoyl-L-cysteine in the cytosol. (R)-4'-Phosphopantothenate:L-cysteine ligase (EC 6.3.2.5), encoded by 1590_._595_._peg_._1886.
- ATP + N-Pantothenoylcysteine <=> ADP + H+ + (R)-4'-Phosphopantothenoyl-L-cysteine in the cytosol. ATP:pantothenate 4'-phosphotransferase (EC 2.7.1.33), encoded by 1590_._595_._peg_._515.
- H+ + (R)-4'-Phosphopantothenoyl-L-cysteine => CO2 + Phosphopantetheine in the cytosol. N-[(R)-4'-Phosphopantothenoyl]-L-cysteine carboxy-lyase (EC 4.1.1.36), encoded by 1590_._595_._peg_._1886 and 1590_._595_._peg_._1886.
- ATP + Phosphopantetheine <=> PPi + Dephospho-CoA in the cytosol. ATP:pantetheine-4'-phosphate adenylyltransferase (EC 2.7.7.3), encoded by 1590_._595_._peg_._1205.
- ATP + Dephospho-CoA => ADP + CoA + H+ in the cytosol. ATP:dephospho-CoA 3'-phosphotransferase (EC 2.7.1.24), encoded by 1590_._595_._peg_._1796.
- ATP + Pantetheine <=> ADP + H+ + Phosphopantetheine in the cytosol. ATP:pantothenate 4'-phosphotransferase (EC 2.7.1.33, 2.7.1.34), encoded by 1590_._595_._peg_._515.
- ATP + L-Cysteine + 4-phosphopantothenate => PPi + AMP + 2 H+ + (R)-4'-Phosphopantothenoyl-L-cysteine in the cytosol. (R)-4'-Phosphopantothenate:L-cysteine ligase (EC 6.3.2.5, 6.3.2.51), encoded by 1590_._595_._peg_._1886.
- NADP + Pantoate <=> NADPH + H+ + 2-Dehydropantoate in the cytosol. (R)-Pantoate:NADP+ 2-oxidoreductase (EC 1.1.1.169), encoded by (1590_._595_._peg_._2112 or 1590_._595_._peg_._882) or (1590_._595_._peg_._2112 or 1590_._595_._peg_._882).
- H2O + 3-Methyl-2-oxobutanoate + 5-10-Methylenetetrahydrofolate <=> Tetrahydrofolate + 2-Dehydropantoate in the cytosol. 5,10-Methylenetetrahydrofolate:3-methyl-2-oxobutanoate hydroxymethyltransferase (EC 2.1.2.11), encoded by 1590_._595_._peg_._2050.
- CoA + apo-ACP => Adenosine 3-5-bisphosphate + ACP in the cytosol. CoA:apo-[acyl-carrier-protein] pantetheinephosphotransferase (EC 2.7.8.-, 2.7.8.7), no gene assigned.